One subsystem of SRR9220556.asm1 (Gibbons-Lab/2021_microbiome_course_data), a genome-scale metabolic model of an organism or community that the file does not name: 22 reactions and 28 genes.
The model file names no subsystems; reactions are grouped by the subsystem or pathway that their identifiers have in BiGG, VMH, KEGG or MetaCyc, so a group may be only a fragment of its pathway.

reaction | equation | compartment | EC | gene rule | PMID
Alkaline phosphatase (Dihydroneopterin) | 2-Amino-4-hydroxy-6-(erythro-1,2,3-trihydroxypropyl)dihydropteridine triphosphate + 3 H2O -> Dihydroneopterin + 2 H+ + 3 Phosphate | cytosol | - | k141_156_10 | -
GTP cyclohydrolase II | GTP + 3 H2O -> 2 5 Diamino 6 hydroxy 4 5 phosphoribosylamino pyrimidine + Formate + 2 H+ + Diphosphate | cytosol | - | k141_106_80 | -
ATP:GTP 3'-diphosphotransferase | ATP + GTP -> AMP + Guanosine 3'-diphosphate 5'-triphosphate + H+ | cytosol | 2.7.6.5 | k141_141_24 | -
Hydroxymethylpyrimidine kinase (ATP) | 4-Amino-5-hydroxymethyl-2-methylpyrimidine + ATP -> 4-Amino-2-methyl-5-phosphomethylpyrimidine + ADP + H+ | cytosol | - | k141_139_38 | -
6-hydroxymethyl-dihydropterin pyrophosphokinase | 6-hydroxymethyl dihydropterin + ATP -> 6-hydroxymethyl-dihydropterin pyrophosphate + AMP + H+ | cytosol | - | k141_142_3 | -
Lipoate-ATP adenylate transferase | ATP + H+ + Lipoate -> Lipoyl-AMP + Diphosphate | cytosol | - | k141_34_156 | -
Nicotinamide ribonucleotide phosphohydrolase | H2O + NMN -> Phosphate + N Ribosylnicotinamide | cytosol | - | k141_12_10 | -
Purine-nucleoside phosphorylase | Phosphate + N Ribosylnicotinamide <-> Nicotinamide + Alpha-D-Ribose 1-phosphate + H+ | cytosol | - | k141_34_158 | -
Nucleotide phosphatase | Nicotinate D-ribonucleoside + Phosphate <-> Nicotinate + Alpha-D-Ribose 1-phosphate + H+ | cytosol | - | k141_34_158 | -
Pantothenate synthase | Beta-Alanine + ATP + (R)-Pantoate -> AMP + (R)-Pantothenate + Diphosphate + H+ | cytosol | - | k141_34_7 | -
Phosphopantothenate-cysteine ligase | D-4'-Phosphopantothenate + CTP + L-Cysteine -> N-((R)-4-Phosphopantothenoyl)-L-cysteine + CMP + Diphosphate + H+ | cytosol | - | k141_141_35 | -
Pyridoxal kinase | ATP + Pyridoxal -> ADP + Pyridoxal 5'-phosphate + H+ | cytosol | - | k141_139_38 | -
Riboflavin synthase | 4-(1-D-Ribitylamino)-5-aminouracil + 3,4-dihydroxy-2-butanone 4-phosphate -> 6,7-Dimethyl-8-(1-D-ribityl)lumazine + 2 H2O + Phosphate | cytosol | - | k141_146_85 | -
Staphyloferrin A Mediated Iron Acquisition | Fe2+ + Staphyloferrin A <-> Iron bound extracellular staphyloferrin A | extracellular space | - | k141_106_61 and k141_155_31 and k141_155_33 | -
Staphyloferrin B Mediated Iron Acquisition | Fe2+ + Staphyloferrin B <-> Iron bound extracellular staphyloferrin B | extracellular space | - | k141_106_61 and k141_155_31 and k141_155_33 | -
Superoxide dismutase | 2 Superoxide anion + 2 H+ -> Hydrogen peroxide + O2 | cytosol | - | k141_110_60 | -
Hydrogen peroxide reductase (thioredoxin) | Hydrogen peroxide + Reduced thioredoxin -> 2 H2O + Oxidized thioredoxin | cytosol | 1.11.1.15, 1.11.1.16 | k141_129_198 or k141_155_49 or k141_97_16 or (k141_121_24 and k141_86_199) or (k141_153_41 and k141_86_199) or (k141_155_49 and k141_97_16) or (k141_86_199 and k141_97_16) or (k141_153_41 and k141_155_49 and k141_155_50) or (k141_155_49 and k141_155_50 and k141_97_16) | -
Thiazole phosphate synthesis | ATP + L-Cysteine + 1-deoxy-D-xylulose 5-phosphate + L-Tyrosine -> 4-Hydroxy-benzyl alcohol + 4-Methyl-5-(2-phosphoethyl)-thiazole + L-Alanine + AMP + CO2 + H2O + Diphosphate + H+ | cytosol | - | k141_86_254 | -
Uroporphyrinogen methyltransferase | 2 S-Adenosyl-L-methionine + Uroporphyrinogen III -> 2 S-Adenosyl-L-homocysteine + Dihydrosirohydrochlorin + H+ | cytosol | - | k141_49_31 | -
Glycine-cleavage complex | GcvH N6-(lipoyl)lysine + Glycine + H+ -> CO2 + S-Aminomethyldihydrolipoylprotein (gcvH) | cytosol | - | k141_82_66 and k141_82_67 | -
Glycine cleavage complex | S-Aminomethyldihydrolipoylprotein (gcvH) + 5,6,7,8-Tetrahydrofolate -> Dihydrolipolprotein (gcvH) + 5,10-Methylenetetrahydrofolate + Ammonium | cytosol | - | k141_82_67 and k141_82_68 | -
Glycine-cleavage complex | Dihydrolipolprotein (gcvH) + NAD+ <-> GcvH N6-(lipoyl)lysine + H+ + NADH | cytosol | - | k141_34_25 and k141_82_67 | -

Genes: k141_156_10, k141_82_66, k141_82_67, k141_82_68, k141_34_25, k141_106_80, k141_141_24, k141_139_38, k141_142_3, k141_34_156, k141_12_10, k141_34_158, k141_34_7, k141_141_35, k141_146_85, k141_106_61, k141_155_31, k141_155_33, k141_110_60, k141_129_198, k141_155_49, k141_97_16, k141_121_24, k141_86_199, k141_153_41, k141_155_50, k141_86_254, k141_49_31

Subsystem: Cofactor and Prosthetic Group Metabolism